AGORA2 Capnocytophaga ochracea F0287: Starch and sucrose metabolism
Organism: Capnocytophaga ochracea F0287
21 reactions and 20 genes.

1. Alpha-Amylase, Extracellular (Strch1 -> Strch2), periplasmatic
   8 H2O + starch, structure 1 (1,6-{7[1,4-Glc], 4[1,4-Glc]}) => 8 D-glucose + starch, structure 2 (1,6-{2[1,4-Glc], [1,4-Glc]})  (periplasm)

2. Oligo-1, 6-Glucosidase (Strch2 ->Strch3), Extracellular, periplasmatic
   H2O + starch, structure 2 (1,6-{2[1,4-Glc], [1,4-Glc]}) => D-glucose + Maltose  (periplasm)

3. Alpha-Amylase, Extracellular (Glygn2 -> Glygn4), periplasmatic
   glycogen, structure 2 (glycogenin-1,6-{7[1,4-Glc], 4[1,4-Glc]}) + 8 H2O => 8 D-glucose + glycogen, structure 4 (glycogenin-1,6-{2[1,4-Glc], [1,4-Glc]})  (periplasm)

4. Oligo-1, 6-Glucosidase (Glygn4 -> Glygn5), Extracellular, periplasmatic
   glycogen, structure 4 (glycogenin-1,6-{2[1,4-Glc], [1,4-Glc]}) + H2O => D-glucose + glycogen, structure 5 (glycogenin-2[1,4-Glc])  (periplasm)

5. Glucoamylase, Extracellular (Glygn5 -> Malt), periplasmatic
   glycogen, structure 5 (glycogenin-2[1,4-Glc]) + H2O => Tyr-194 of apo-glycogenin protein (primer for glycogen synthesis) + Maltose  (periplasm)

6. 1,4-beta-D-Glucan glucohydrolase, EC 3.2.1.21
   cellobiose + H2O => 2 D-glucose  (cytosol)
   Genes: HMPREF1977_RS06570 or WP_002674696.1

7. beta-glucosidase (methyl-alpha-D-glucoside), EC 3.2.1.21
   H2O + alpha-Methyl-D-glucoside <=> D-glucose + methanol  (cytosol)
   Genes: HMPREF1977_RS06570 or WP_002674696.1

8. beta-glucosidase, EC 3.2.1.21
   H2O + beta-Methylglucoside <=> D-glucose + methanol  (cytosol)
   Genes: HMPREF1977_RS06570 or WP_002674696.1

9. Maltose phosphorylase, EC 2.4.1.8
   Maltose + phosphate <=> beta D-Glucose 1-phosphate + D-glucose  (cytosol)
   Genes: ((WP_002674414.1 or HMPREF1977_RS08425) and HMPREF1977_RS08425) or WP_002671743.1

10. alpha,alpha-Trehalose:orthophosphate beta-D-glucosyltransferase, EC 2.4.1.64
   phosphate + Trehalose <=> beta D-Glucose 1-phosphate + D-glucose  (cytosol)
   Genes: HMPREF1977_RS08425 and (WP_002674414.1 or HMPREF1977_RS08425)

11. Sucrose:sucrose 1F-beta-D-fructosyltransferase
   2 Sucrose <=> 1F-beta-D-Fructosylsucrose + D-glucose  (cytosol)
   Genes: WP_002673512.1 or HMPREF1977_RS06055

12. beta-fructofuranosidase, EC 3.2.1.26
   H2O + Sucrose 6-phosphate => D-Fructose + D-Glucose 6-phosphate  (cytosol)
   Genes: HMPREF1977_RS05360

13. glycogen phosphorylase
   Glycogen + phosphate => D-Glucose 1-phosphate  (cytosol)
   Genes: WP_002675211.1 or HMPREF1977_RS10305

14. 3 phospho D glyceroyl phosphate alpha D glucose 1 phosphate 6 phosphotransferase
   3-Phospho-D-glyceroyl phosphate + D-Glucose 1-phosphate => 3-Phospho-D-glycerate + Alpha-D-Glucose 1,6-bisphosphate  (cytosol)
   Genes: HMPREF1977_RS00965 or WP_002671231.1

15. Glucose-1-phosphate cytidylyltransferase (EC 2.7.7.33)
   CTP + D-Glucose 1-phosphate + H+ <=> CDPglucose + Diphosphate  (cytosol)
   Genes: WP_002674275.1 or HMPREF1977_RS08070

16. D Glucose 1 phosphate D glucose 1 phosphate 6 phosphotransferase irreversible
   2 D-Glucose 1-phosphate + H+ => Alpha-D-Glucose 1,6-bisphosphate + D-glucose  (cytosol)
   Genes: WP_002673142.1

17. Maltodextrin phosphorylase (maltopentaose), EC 2.4.1.1
   maltopentaose + phosphate <=> D-Glucose 1-phosphate + Maltotetraose  (cytosol)
   Genes: WP_002675211.1

18. Maltodextrin phosphorylase (maltohexaose), EC 2.4.1.1
   Maltohexaose + phosphate <=> D-Glucose 1-phosphate + maltopentaose  (cytosol)
   Genes: WP_002675211.1

19. Maltodextrin phosphorylase (maltoheptaose), EC 2.4.1.1
   maltoheptaose + phosphate <=> D-Glucose 1-phosphate + Maltohexaose  (cytosol)
   Genes: WP_002675211.1

20. maltose trehalose isomerase, EC 5.4.99.16
   Trehalose <=> Maltose  (cytosol)
   Genes: WP_002671669.1

21. Alpha-Glucosidase, EC 3.2.1.20
   H2O + Maltose => 2 D-glucose  (cytosol)
   Genes: (WP_002674132.1 or WP_002675449.1) or HMPREF1977_RS00080 or WP_034556315.1